One subsystem of BiGG (Jingyi-Cai/OptME), a genome-scale metabolic model of an organism or community that the file does not name: 291 reactions (part 2 of 3).
The model file names no subsystems; reactions are grouped by the subsystem or pathway that their identifiers have in BiGG, VMH, KEGG or MetaCyc, so a group may be only a fragment of its pathway.

reaction | equation | compartment | EC | gene rule | PMID
Galactolipid galactosyltransferase(20:5(5Z,8Z,11Z,14Z,17Z)/16:2(9Z,12Z)) | 1,2-Diacyl-3-O-galactosyl-sn-glycerol(16:1(9Z)/16:3(6Z,9Z,12Z)) + 1,2-Diacyl-3-O-galactosyl-sn-glycerol(20:5(5Z,8Z,11Z,14Z,17Z)/16:2(9Z,12Z)) => 1,2-Diacyl-sn-glycerol(16:1(9Z)/16:3(6Z,9Z,12Z)) + Digalactosyl-diacylglycerol(20:5(5Z,8Z,11Z,14Z,17Z)/16:2(9Z,12Z)) | chloroplast | - | - | -
Galactolipid galactosyltransferase(18:1(9Z)/16:3(6Z,9Z,12Z)) | 1,2-Diacyl-3-O-galactosyl-sn-glycerol(16:1(9Z)/16:3(6Z,9Z,12Z)) + 1,2-Diacyl-3-O-galactosyl-sn-glycerol(18:1(9Z)/16:3(6Z,9Z,12Z)) => 1,2-Diacyl-sn-glycerol(16:1(9Z)/16:3(6Z,9Z,12Z)) + Digalactosyl-diacylglycerol(18:1(9Z)/16:3(6Z,9Z,12Z)) | chloroplast | - | - | -
Galactolipid acylhydrolase (MGDG)(16:1(9Z)/16:3(6Z,9Z,12Z)) | 2 H2O + 1,2-Diacyl-3-O-galactosyl-sn-glycerol(16:1(9Z)/16:3(6Z,9Z,12Z)) => Galactosylglycerol + 2 H+ + (6Z,9Z,12Z)-hexadecatrienoate (C16:3) + Hexadecenoate (n-C16:1) | chloroplast | - | - | -
Delta-12 desaturase (16:2(9Z,12Z)/16:3(6Z,9Z,12Z))(MGDG sn-1) | 2 Reduced ferredoxin + 2 H+ + 1,2-Diacyl-3-O-galactosyl-sn-glycerol(16:1(9Z)/16:3(6Z,9Z,12Z)) + O2 => 2 Oxidized ferredoxin + 2 H2O + 1,2-Diacyl-3-O-galactosyl-sn-glycerol(16:2(9Z,12Z)/16:3(6Z,9Z,12Z)) | chloroplast | - | - | -
Galactolipid acylhydrolase (MGDG)(16:2(9Z,12Z)/16:3(6Z,9Z,12Z)) | 2 H2O + 1,2-Diacyl-3-O-galactosyl-sn-glycerol(16:2(9Z,12Z)/16:3(6Z,9Z,12Z)) => Galactosylglycerol + 2 H+ + (6Z,9Z,12Z)-hexadecatrienoate (C16:3) + (9Z,12Z)-hexadecadienoate | chloroplast | - | - | -
Galactolipid galactosyltransferase(20:5(5Z,8Z,11Z,14Z,17Z)/16:3(6Z,9Z,12Z)) | 1,2-Diacyl-3-O-galactosyl-sn-glycerol(18:1(9Z)/16:3(6Z,9Z,12Z)) + 1,2-Diacyl-3-O-galactosyl-sn-glycerol(20:5(5Z,8Z,11Z,14Z,17Z)/16:3(6Z,9Z,12Z)) => 1,2-Diacyl-sn-glycerol(18:1(9Z)/16:3(6Z,9Z,12Z)) + Digalactosyl-diacylglycerol(20:5(5Z,8Z,11Z,14Z,17Z)/16:3(6Z,9Z,12Z)) | chloroplast | - | - | -
Monogalactosyldiacylglycerol synthase(18:1(9Z)/16:3(6Z,9Z,12Z)) | 1,2-Diacyl-sn-glycerol(18:1(9Z)/16:3(6Z,9Z,12Z)) + UDPgalactose => H+ + 1,2-Diacyl-3-O-galactosyl-sn-glycerol(18:1(9Z)/16:3(6Z,9Z,12Z)) + UDP | chloroplast | - | - | -
UDP-galactose-dependent DGDG synthase(18:1(9Z)/16:3(6Z,9Z,12Z)) | 1,2-Diacyl-3-O-galactosyl-sn-glycerol(18:1(9Z)/16:3(6Z,9Z,12Z)) + UDPgalactose => Digalactosyl-diacylglycerol(18:1(9Z)/16:3(6Z,9Z,12Z)) + H+ + UDP | chloroplast | - | - | -
Galactolipid galactosyltransferase(16:1(9Z)/16:1(9Z)) | 1,2-Diacyl-3-beta-D-galactosyl-sn-glycerol (n-C16 1) + 1,2-Diacyl-3-O-galactosyl-sn-glycerol(18:1(9Z)/16:3(6Z,9Z,12Z)) => 1,2-Diacyl-sn-glycerol(18:1(9Z)/16:3(6Z,9Z,12Z)) + Digalactosyl-diacylglycerol(n-C16 1) | chloroplast | - | - | -
Galactolipid galactosyltransferase(20:5(5Z,8Z,11Z,14Z,17Z)/16:1(9Z)) | 1,2-Diacyl-3-O-galactosyl-sn-glycerol(18:1(9Z)/16:3(6Z,9Z,12Z)) + 1,2-Diacyl-3-O-galactosyl-sn-glycerol(20:5(5Z,8Z,11Z,14Z,17Z)/16:1(9Z)) => 1,2-Diacyl-sn-glycerol(18:1(9Z)/16:3(6Z,9Z,12Z)) + Digalactosyl-diacylglycerol(20:5(5Z,8Z,11Z,14Z,17Z)/16:1(9Z)) | chloroplast | - | - | -
Galactolipid galactosyltransferase(18:1(9Z)/16:3(6Z,9Z,12Z)) | 1,2-Diacyl-3-beta-D-galactosyl-sn-glycerol (n-C16 1) + 1,2-Diacyl-3-O-galactosyl-sn-glycerol(18:1(9Z)/16:3(6Z,9Z,12Z)) => 1,2-Diacyl-sn-glycerol (dihexadec-9-enoyl, n-C16:1) + Digalactosyl-diacylglycerol(18:1(9Z)/16:3(6Z,9Z,12Z)) | chloroplast | - | - | -
Monogalactosyldiacylglycerol synthase(16:1(9Z)/16:1(9Z)) | 1,2-Diacyl-sn-glycerol (dihexadec-9-enoyl, n-C16:1) + UDPgalactose => H+ + 1,2-Diacyl-3-beta-D-galactosyl-sn-glycerol (n-C16 1) + UDP | chloroplast | - | - | -
Delta-12 desaturase (16:1(9Z)/16:2(9Z,12Z))(MGDG sn-2) | 2 Reduced ferredoxin + 2 H+ + 1,2-Diacyl-3-beta-D-galactosyl-sn-glycerol (n-C16 1) + O2 => 2 Oxidized ferredoxin + 2 H2O + 1,2-Diacyl-3-O-galactosyl-sn-glycerol(16:1(9Z)/16:2(9Z,12Z)) | chloroplast | - | - | -
Delta-6` desaturase (16:1(9Z)/16:3(6Z,9Z,12Z))(MGDG sn-2) | 2 Reduced ferredoxin + 2 H+ + 1,2-Diacyl-3-O-galactosyl-sn-glycerol(16:1(9Z)/16:2(9Z,12Z)) + O2 => 2 Oxidized ferredoxin + 2 H2O + 1,2-Diacyl-3-O-galactosyl-sn-glycerol(16:1(9Z)/16:3(6Z,9Z,12Z)) | chloroplast | - | - | -
Galactolipid galactosyltransferase(16:1(9Z)/16:0) | 1,2-Diacyl-3-O-galactosyl-sn-glycerol(16:1(9Z)/16:0) + 1,2-Diacyl-3-O-galactosyl-sn-glycerol(16:1(9Z)/16:2(9Z,12Z)) => 1,2-Diacyl-sn-glycerol(16:1(9Z)/16:2(9Z,12Z)) + Digalactosyl-diacylglycerol(16:1(9Z)/16:0) | chloroplast | - | - | -
Monogalactosyldiacylglycerol synthase(16:1(9Z)/16:2(9Z,12Z)) | 1,2-Diacyl-sn-glycerol(16:1(9Z)/16:2(9Z,12Z)) + UDPgalactose => H+ + 1,2-Diacyl-3-O-galactosyl-sn-glycerol(16:1(9Z)/16:2(9Z,12Z)) + UDP | chloroplast | - | - | -
Galactolipid galactosyltransferase(16:1(9Z)/16:1(9Z)) | 1,2-Diacyl-3-O-galactosyl-sn-glycerol(16:1(9Z)/16:2(9Z,12Z)) + 1,2-Diacyl-3-beta-D-galactosyl-sn-glycerol (n-C16 1) => 1,2-Diacyl-sn-glycerol(16:1(9Z)/16:2(9Z,12Z)) + Digalactosyl-diacylglycerol(n-C16 1) | chloroplast | - | - | -
Galactolipid galactosyltransferase(18:1(9Z)/16:1(9Z)) | 1,2-Diacyl-3-O-galactosyl-sn-glycerol(16:1(9Z)/16:2(9Z,12Z)) + Monogalactosyldiacylglycerol (1-(9Z)-octadecenoyl,2-(9Z)-hexadecenoyl, 18:1(9Z)/16:1(9Z)) => 1,2-Diacyl-sn-glycerol(16:1(9Z)/16:2(9Z,12Z)) + Digalactosyldiacylglycerol (1-(9Z)-octadecenoyl,2-(9Z)-hexadecenoyl, 18:1(9Z)/16:1(9Z)) | chloroplast | - | - | -
Galactolipid galactosyltransferase(20:5(5Z,8Z,11Z,14Z,17Z)/16:1(9Z)) | 1,2-Diacyl-3-O-galactosyl-sn-glycerol(16:1(9Z)/16:2(9Z,12Z)) + 1,2-Diacyl-3-O-galactosyl-sn-glycerol(20:5(5Z,8Z,11Z,14Z,17Z)/16:1(9Z)) => 1,2-Diacyl-sn-glycerol(16:1(9Z)/16:2(9Z,12Z)) + Digalactosyl-diacylglycerol(20:5(5Z,8Z,11Z,14Z,17Z)/16:1(9Z)) | chloroplast | - | - | -
Galactolipid galactosyltransferase(20:5(5Z,8Z,11Z,14Z,17Z)/16:2(9Z,12Z)) | 1,2-Diacyl-3-O-galactosyl-sn-glycerol(16:1(9Z)/16:2(9Z,12Z)) + 1,2-Diacyl-3-O-galactosyl-sn-glycerol(20:5(5Z,8Z,11Z,14Z,17Z)/16:2(9Z,12Z)) => 1,2-Diacyl-sn-glycerol(16:1(9Z)/16:2(9Z,12Z)) + Digalactosyl-diacylglycerol(20:5(5Z,8Z,11Z,14Z,17Z)/16:2(9Z,12Z)) | chloroplast | - | - | -
Galactolipid acylhydrolase (MGDG)(16:1(9Z)/16:2(9Z,12Z)) | 2 H2O + 1,2-Diacyl-3-O-galactosyl-sn-glycerol(16:1(9Z)/16:2(9Z,12Z)) => Galactosylglycerol + 2 H+ + (9Z,12Z)-hexadecadienoate + Hexadecenoate (n-C16:1) | chloroplast | - | - | -
Galactolipid galactosyltransferase(20:5(5Z,8Z,11Z,14Z,17Z)/16:0) | 1,2-Diacyl-3-O-galactosyl-sn-glycerol(16:1(9Z)/16:2(9Z,12Z)) + 1,2-Diacyl-3-O-galactosyl-sn-glycerol(20:5(5Z,8Z,11Z,14Z,17Z)/16:0) => 1,2-Diacyl-sn-glycerol(16:1(9Z)/16:2(9Z,12Z)) + Digalactosyl-diacylglycerol(20:5(5Z,8Z,11Z,14Z,17Z)/16:0) | chloroplast | - | - | -
Galactolipid galactosyltransferase(18:1(9Z)/16:2(9Z,12Z)) | 1,2-Diacyl-3-O-galactosyl-sn-glycerol(16:1(9Z)/16:2(9Z,12Z)) + 1,2-Diacyl-3-O-galactosyl-sn-glycerol(18:1(9Z)/16:2(9Z,12Z)) => 1,2-Diacyl-sn-glycerol(16:1(9Z)/16:2(9Z,12Z)) + Digalactosyl-diacylglycerol(18:1(9Z)/16:2(9Z,12Z)) | chloroplast | - | - | -
Galactolipid galactosyltransferase(18:1(9Z)/16:3(6Z,9Z,12Z)) | 1,2-Diacyl-3-O-galactosyl-sn-glycerol(16:1(9Z)/16:2(9Z,12Z)) + 1,2-Diacyl-3-O-galactosyl-sn-glycerol(18:1(9Z)/16:3(6Z,9Z,12Z)) => 1,2-Diacyl-sn-glycerol(16:1(9Z)/16:2(9Z,12Z)) + Digalactosyl-diacylglycerol(18:1(9Z)/16:3(6Z,9Z,12Z)) | chloroplast | - | - | -
Galactolipid galactosyltransferase(20:5(5Z,8Z,11Z,14Z,17Z)/16:3(6Z,9Z,12Z)) | 1,2-Diacyl-3-O-galactosyl-sn-glycerol(16:1(9Z)/16:2(9Z,12Z)) + 1,2-Diacyl-3-O-galactosyl-sn-glycerol(20:5(5Z,8Z,11Z,14Z,17Z)/16:3(6Z,9Z,12Z)) => 1,2-Diacyl-sn-glycerol(16:1(9Z)/16:2(9Z,12Z)) + Digalactosyl-diacylglycerol(20:5(5Z,8Z,11Z,14Z,17Z)/16:3(6Z,9Z,12Z)) | chloroplast | - | - | -
Galactolipid galactosyltransferase(16:1(9Z)/16:0) | 1,2-Diacyl-3-O-galactosyl-sn-glycerol(16:1(9Z)/16:0) + 1,2-Diacyl-3-beta-D-galactosyl-sn-glycerol (n-C16 1) => 1,2-Diacyl-sn-glycerol (dihexadec-9-enoyl, n-C16:1) + Digalactosyl-diacylglycerol(16:1(9Z)/16:0) | chloroplast | - | - | -
Galactolipid galactosyltransferase(16:1(9Z)/16:1(9Z)) | 1,2-Diacyl-3-O-galactosyl-sn-glycerol(16:1(9Z)/16:0) + 1,2-Diacyl-3-beta-D-galactosyl-sn-glycerol (n-C16 1) => 1,2-Diacyl-sn-glycerol(16:1(9Z)/16:0) + Digalactosyl-diacylglycerol(n-C16 1) | chloroplast | - | - | -
Monogalactosyldiacylglycerol synthase(16:1(9Z)/16:0) | 1,2-Diacyl-sn-glycerol(16:1(9Z)/16:0) + UDPgalactose => H+ + 1,2-Diacyl-3-O-galactosyl-sn-glycerol(16:1(9Z)/16:0) + UDP | chloroplast | - | - | -
UDP-galactose-dependent DGDG synthase(16:1(9Z)/16:0) | 1,2-Diacyl-3-O-galactosyl-sn-glycerol(16:1(9Z)/16:0) + UDPgalactose => Digalactosyl-diacylglycerol(16:1(9Z)/16:0) + H+ + UDP | chloroplast | - | - | -
Galactolipid galactosyltransferase(16:1(9Z)/16:0) | 2 1,2-Diacyl-3-O-galactosyl-sn-glycerol(16:1(9Z)/16:0) => 1,2-Diacyl-sn-glycerol(16:1(9Z)/16:0) + Digalactosyl-diacylglycerol(16:1(9Z)/16:0) | chloroplast | - | - | -
Galactolipid galactosyltransferase(16:1(9Z)/16:0) | 1,2-Diacyl-3-O-galactosyl-sn-glycerol(16:1(9Z)/16:0) + Monogalactosyldiacylglycerol (1-(9Z)-octadecenoyl,2-hexadecanoyl, 18:1(9Z)/16:0) => 1,2-Diacyl-sn-glycerol (1-(9Z)-octadecenoyl,2-hexadecanoyl, 18:1(9Z)/16:0) + Digalactosyl-diacylglycerol(16:1(9Z)/16:0) | chloroplast | - | - | -
Galactolipid galactosyltransferase(16:1(9Z)/16:0) | 1,2-Diacyl-3-O-galactosyl-sn-glycerol(16:1(9Z)/16:0) + 1,2-Diacyl-3-O-galactosyl-sn-glycerol(20:5(5Z,8Z,11Z,14Z,17Z)/16:0) => 1,2-Diacyl-sn-glycerol(20:5(5Z,8Z,11Z,14Z,17Z)/16:0) + Digalactosyl-diacylglycerol(16:1(9Z)/16:0) | chloroplast | - | - | -
Monogalactosyldiacylglycerol synthase(20:5(5Z,8Z,11Z,14Z,17Z)/16:0) | 1,2-Diacyl-sn-glycerol(20:5(5Z,8Z,11Z,14Z,17Z)/16:0) + UDPgalactose => H+ + 1,2-Diacyl-3-O-galactosyl-sn-glycerol(20:5(5Z,8Z,11Z,14Z,17Z)/16:0) + UDP | chloroplast | - | - | -
Galactolipid galactosyltransferase(18:1(9Z)/16:1(9Z)) | Monogalactosyldiacylglycerol (1-(9Z)-octadecenoyl,2-(9Z)-hexadecenoyl, 18:1(9Z)/16:1(9Z)) + 1,2-Diacyl-3-O-galactosyl-sn-glycerol(20:5(5Z,8Z,11Z,14Z,17Z)/16:0) => 1,2-Diacyl-sn-glycerol(20:5(5Z,8Z,11Z,14Z,17Z)/16:0) + Digalactosyldiacylglycerol (1-(9Z)-octadecenoyl,2-(9Z)-hexadecenoyl, 18:1(9Z)/16:1(9Z)) | chloroplast | - | - | -
Galactolipid galactosyltransferase(20:5(5Z,8Z,11Z,14Z,17Z)/16:0) | 1,2-Diacyl-3-beta-D-galactosyl-sn-glycerol (n-C16 1) + 1,2-Diacyl-3-O-galactosyl-sn-glycerol(20:5(5Z,8Z,11Z,14Z,17Z)/16:0) => 1,2-Diacyl-sn-glycerol (dihexadec-9-enoyl, n-C16:1) + Digalactosyl-diacylglycerol(20:5(5Z,8Z,11Z,14Z,17Z)/16:0) | chloroplast | - | - | -
Galactolipid galactosyltransferase(20:5(5Z,8Z,11Z,14Z,17Z)/16:0) | Monogalactosyldiacylglycerol (1-(9Z)-octadecenoyl,2-hexadecanoyl, 18:1(9Z)/16:0) + 1,2-Diacyl-3-O-galactosyl-sn-glycerol(20:5(5Z,8Z,11Z,14Z,17Z)/16:0) => 1,2-Diacyl-sn-glycerol (1-(9Z)-octadecenoyl,2-hexadecanoyl, 18:1(9Z)/16:0) + Digalactosyl-diacylglycerol(20:5(5Z,8Z,11Z,14Z,17Z)/16:0) | chloroplast | - | - | -
Galactolipid galactosyltransferase(20:5(5Z,8Z,11Z,14Z,17Z)/16:0) | Monogalactosyldiacylglycerol (1-(9Z)-octadecenoyl,2-(9Z)-hexadecenoyl, 18:1(9Z)/16:1(9Z)) + 1,2-Diacyl-3-O-galactosyl-sn-glycerol(20:5(5Z,8Z,11Z,14Z,17Z)/16:0) => 1,2-Diacyl-sn-glycerol (1-(9Z)-octadecenoyl,2-(9Z)-hexadecenoyl, 18:1(9Z)/16:1(9Z)) + Digalactosyl-diacylglycerol(20:5(5Z,8Z,11Z,14Z,17Z)/16:0) | chloroplast | - | - | -
Galactolipid galactosyltransferase(20:5(5Z,8Z,11Z,14Z,17Z)/16:1(9Z)) | 1,2-Diacyl-3-O-galactosyl-sn-glycerol(20:5(5Z,8Z,11Z,14Z,17Z)/16:0) + 1,2-Diacyl-3-O-galactosyl-sn-glycerol(20:5(5Z,8Z,11Z,14Z,17Z)/16:1(9Z)) => 1,2-Diacyl-sn-glycerol(20:5(5Z,8Z,11Z,14Z,17Z)/16:0) + Digalactosyl-diacylglycerol(20:5(5Z,8Z,11Z,14Z,17Z)/16:1(9Z)) | chloroplast | - | - | -
Galactolipid galactosyltransferase(18:1(9Z)/16:3(6Z,9Z,12Z)) | 1,2-Diacyl-3-O-galactosyl-sn-glycerol(18:1(9Z)/16:3(6Z,9Z,12Z)) + 1,2-Diacyl-3-O-galactosyl-sn-glycerol(20:5(5Z,8Z,11Z,14Z,17Z)/16:0) => 1,2-Diacyl-sn-glycerol(20:5(5Z,8Z,11Z,14Z,17Z)/16:0) + Digalactosyl-diacylglycerol(18:1(9Z)/16:3(6Z,9Z,12Z)) | chloroplast | - | - | -
Galactolipid acylhydrolase (MGDG)(20:5(5Z,8Z,11Z,14Z,17Z)/16:0) | 2 H2O + 1,2-Diacyl-3-O-galactosyl-sn-glycerol(20:5(5Z,8Z,11Z,14Z,17Z)/16:0) => Galactosylglycerol + 2 H+ + Hexadecanoate (n-C16:0) + Timnodonic acid C20:5, n-3 | chloroplast | - | - | -
UDP-galactose-dependent DGDG synthase(20:5(5Z,8Z,11Z,14Z,17Z)/16:0) | 1,2-Diacyl-3-O-galactosyl-sn-glycerol(20:5(5Z,8Z,11Z,14Z,17Z)/16:0) + UDPgalactose => Digalactosyl-diacylglycerol(20:5(5Z,8Z,11Z,14Z,17Z)/16:0) + H+ + UDP | chloroplast | - | - | -
Galactolipid galactosyltransferase(16:1(9Z)/16:1(9Z)) | 1,2-Diacyl-3-beta-D-galactosyl-sn-glycerol (n-C16 1) + 1,2-Diacyl-3-O-galactosyl-sn-glycerol(20:5(5Z,8Z,11Z,14Z,17Z)/16:0) => 1,2-Diacyl-sn-glycerol(20:5(5Z,8Z,11Z,14Z,17Z)/16:0) + Digalactosyl-diacylglycerol(n-C16 1) | chloroplast | - | - | -
Galactolipid galactosyltransferase(20:5(5Z,8Z,11Z,14Z,17Z)/16:0) | 1,2-Diacyl-3-O-galactosyl-sn-glycerol(16:1(9Z)/16:0) + 1,2-Diacyl-3-O-galactosyl-sn-glycerol(20:5(5Z,8Z,11Z,14Z,17Z)/16:0) => 1,2-Diacyl-sn-glycerol(16:1(9Z)/16:0) + Digalactosyl-diacylglycerol(20:5(5Z,8Z,11Z,14Z,17Z)/16:0) | chloroplast | - | - | -
Galactolipid galactosyltransferase(20:5(5Z,8Z,11Z,14Z,17Z)/16:0) | 2 1,2-Diacyl-3-O-galactosyl-sn-glycerol(20:5(5Z,8Z,11Z,14Z,17Z)/16:0) => 1,2-Diacyl-sn-glycerol(20:5(5Z,8Z,11Z,14Z,17Z)/16:0) + Digalactosyl-diacylglycerol(20:5(5Z,8Z,11Z,14Z,17Z)/16:0) | chloroplast | - | - | -
Galactolipid galactosyltransferase(20:5(5Z,8Z,11Z,14Z,17Z)/16:0) | 1,2-Diacyl-3-O-galactosyl-sn-glycerol(20:5(5Z,8Z,11Z,14Z,17Z)/16:0) + 1,2-Diacyl-3-O-galactosyl-sn-glycerol(20:5(5Z,8Z,11Z,14Z,17Z)/16:1(9Z)) => 1,2-Diacyl-sn-glycerol(20:5(5Z,8Z,11Z,14Z,17Z)/16:1(9Z)) + Digalactosyl-diacylglycerol(20:5(5Z,8Z,11Z,14Z,17Z)/16:0) | chloroplast | - | - | -
Galactolipid galactosyltransferase(20:5(5Z,8Z,11Z,14Z,17Z)/16:0) | 1,2-Diacyl-3-O-galactosyl-sn-glycerol(18:1(9Z)/16:2(9Z,12Z)) + 1,2-Diacyl-3-O-galactosyl-sn-glycerol(20:5(5Z,8Z,11Z,14Z,17Z)/16:0) => 1,2-Diacyl-sn-glycerol(18:1(9Z)/16:2(9Z,12Z)) + Digalactosyl-diacylglycerol(20:5(5Z,8Z,11Z,14Z,17Z)/16:0) | chloroplast | - | - | -
Monogalactosyldiacylglycerol synthase(18:1(9Z)/16:2(9Z,12Z)) | 1,2-Diacyl-sn-glycerol(18:1(9Z)/16:2(9Z,12Z)) + UDPgalactose => H+ + 1,2-Diacyl-3-O-galactosyl-sn-glycerol(18:1(9Z)/16:2(9Z,12Z)) + UDP | chloroplast | - | - | -
Delta-6` desaturase (18:1(9Z)/16:3(6Z,9Z,12Z))(MGDG sn-2) | 2 Reduced ferredoxin + 2 H+ + 1,2-Diacyl-3-O-galactosyl-sn-glycerol(18:1(9Z)/16:2(9Z,12Z)) + O2 => 2 Oxidized ferredoxin + 2 H2O + 1,2-Diacyl-3-O-galactosyl-sn-glycerol(18:1(9Z)/16:3(6Z,9Z,12Z)) | chloroplast | - | - | -
Galactolipid galactosyltransferase(18:1(9Z)/16:3(6Z,9Z,12Z)) | Monogalactosyldiacylglycerol (1-(9Z)-octadecenoyl,2-hexadecanoyl, 18:1(9Z)/16:0) + 1,2-Diacyl-3-O-galactosyl-sn-glycerol(18:1(9Z)/16:3(6Z,9Z,12Z)) => 1,2-Diacyl-sn-glycerol (1-(9Z)-octadecenoyl,2-hexadecanoyl, 18:1(9Z)/16:0) + Digalactosyl-diacylglycerol(18:1(9Z)/16:3(6Z,9Z,12Z)) | chloroplast | - | - | -
Galactolipid galactosyltransferase(18:1(9Z)/16:3(6Z,9Z,12Z)) | 1,2-Diacyl-3-O-galactosyl-sn-glycerol(18:1(9Z)/16:3(6Z,9Z,12Z)) + 1,2-Diacyl-3-O-galactosyl-sn-glycerol(20:5(5Z,8Z,11Z,14Z,17Z)/16:2(9Z,12Z)) => 1,2-Diacyl-sn-glycerol(20:5(5Z,8Z,11Z,14Z,17Z)/16:2(9Z,12Z)) + Digalactosyl-diacylglycerol(18:1(9Z)/16:3(6Z,9Z,12Z)) | chloroplast | - | - | -
Monogalactosyldiacylglycerol synthase(20:5(5Z,8Z,11Z,14Z,17Z)/16:2(9Z,12Z)) | 1,2-Diacyl-sn-glycerol(20:5(5Z,8Z,11Z,14Z,17Z)/16:2(9Z,12Z)) + UDPgalactose => H+ + 1,2-Diacyl-3-O-galactosyl-sn-glycerol(20:5(5Z,8Z,11Z,14Z,17Z)/16:2(9Z,12Z)) + UDP | chloroplast | - | - | -
UDP-galactose-dependent DGDG synthase(20:5(5Z,8Z,11Z,14Z,17Z)/16:2(9Z,12Z)) | 1,2-Diacyl-3-O-galactosyl-sn-glycerol(20:5(5Z,8Z,11Z,14Z,17Z)/16:2(9Z,12Z)) + UDPgalactose => Digalactosyl-diacylglycerol(20:5(5Z,8Z,11Z,14Z,17Z)/16:2(9Z,12Z)) + H+ + UDP | chloroplast | - | - | -
Galactolipid galactosyltransferase(18:1(9Z)/16:1(9Z)) | Monogalactosyldiacylglycerol (1-(9Z)-octadecenoyl,2-(9Z)-hexadecenoyl, 18:1(9Z)/16:1(9Z)) + 1,2-Diacyl-3-O-galactosyl-sn-glycerol(20:5(5Z,8Z,11Z,14Z,17Z)/16:2(9Z,12Z)) => 1,2-Diacyl-sn-glycerol(20:5(5Z,8Z,11Z,14Z,17Z)/16:2(9Z,12Z)) + Digalactosyldiacylglycerol (1-(9Z)-octadecenoyl,2-(9Z)-hexadecenoyl, 18:1(9Z)/16:1(9Z)) | chloroplast | - | - | -
Galactolipid galactosyltransferase(20:5(5Z,8Z,11Z,14Z,17Z)/16:1(9Z)) | 1,2-Diacyl-3-O-galactosyl-sn-glycerol(20:5(5Z,8Z,11Z,14Z,17Z)/16:1(9Z)) + 1,2-Diacyl-3-O-galactosyl-sn-glycerol(20:5(5Z,8Z,11Z,14Z,17Z)/16:2(9Z,12Z)) => 1,2-Diacyl-sn-glycerol(20:5(5Z,8Z,11Z,14Z,17Z)/16:2(9Z,12Z)) + Digalactosyl-diacylglycerol(20:5(5Z,8Z,11Z,14Z,17Z)/16:1(9Z)) | chloroplast | - | - | -
Galactolipid galactosyltransferase(20:5(5Z,8Z,11Z,14Z,17Z)/16:2(9Z,12Z)) | Monogalactosyldiacylglycerol (1-(9Z)-octadecenoyl,2-hexadecanoyl, 18:1(9Z)/16:0) + 1,2-Diacyl-3-O-galactosyl-sn-glycerol(20:5(5Z,8Z,11Z,14Z,17Z)/16:2(9Z,12Z)) => 1,2-Diacyl-sn-glycerol (1-(9Z)-octadecenoyl,2-hexadecanoyl, 18:1(9Z)/16:0) + Digalactosyl-diacylglycerol(20:5(5Z,8Z,11Z,14Z,17Z)/16:2(9Z,12Z)) | chloroplast | - | - | -
Galactolipid galactosyltransferase(20:5(5Z,8Z,11Z,14Z,17Z)/16:2(9Z,12Z)) | 1,2-Diacyl-3-O-galactosyl-sn-glycerol(18:1(9Z)/16:2(9Z,12Z)) + 1,2-Diacyl-3-O-galactosyl-sn-glycerol(20:5(5Z,8Z,11Z,14Z,17Z)/16:2(9Z,12Z)) => 1,2-Diacyl-sn-glycerol(18:1(9Z)/16:2(9Z,12Z)) + Digalactosyl-diacylglycerol(20:5(5Z,8Z,11Z,14Z,17Z)/16:2(9Z,12Z)) | chloroplast | - | - | -
Galactolipid galactosyltransferase(20:5(5Z,8Z,11Z,14Z,17Z)/16:2(9Z,12Z)) | 2 1,2-Diacyl-3-O-galactosyl-sn-glycerol(20:5(5Z,8Z,11Z,14Z,17Z)/16:2(9Z,12Z)) => 1,2-Diacyl-sn-glycerol(20:5(5Z,8Z,11Z,14Z,17Z)/16:2(9Z,12Z)) + Digalactosyl-diacylglycerol(20:5(5Z,8Z,11Z,14Z,17Z)/16:2(9Z,12Z)) | chloroplast | - | - | -
Galactolipid acylhydrolase (MGDG)(20:5(5Z,8Z,11Z,14Z,17Z)/16:2(9Z,12Z)) | 2 H2O + 1,2-Diacyl-3-O-galactosyl-sn-glycerol(20:5(5Z,8Z,11Z,14Z,17Z)/16:2(9Z,12Z)) => Galactosylglycerol + 2 H+ + (9Z,12Z)-hexadecadienoate + Timnodonic acid C20:5, n-3 | chloroplast | - | - | -
Galactolipid galactosyltransferase(16:1(9Z)/16:0) | 1,2-Diacyl-3-O-galactosyl-sn-glycerol(16:1(9Z)/16:0) + 1,2-Diacyl-3-O-galactosyl-sn-glycerol(20:5(5Z,8Z,11Z,14Z,17Z)/16:2(9Z,12Z)) => 1,2-Diacyl-sn-glycerol(20:5(5Z,8Z,11Z,14Z,17Z)/16:2(9Z,12Z)) + Digalactosyl-diacylglycerol(16:1(9Z)/16:0) | chloroplast | - | - | -
Galactolipid galactosyltransferase(16:1(9Z)/16:1(9Z)) | 1,2-Diacyl-3-beta-D-galactosyl-sn-glycerol (n-C16 1) + 1,2-Diacyl-3-O-galactosyl-sn-glycerol(20:5(5Z,8Z,11Z,14Z,17Z)/16:2(9Z,12Z)) => 1,2-Diacyl-sn-glycerol(20:5(5Z,8Z,11Z,14Z,17Z)/16:2(9Z,12Z)) + Digalactosyl-diacylglycerol(n-C16 1) | chloroplast | - | - | -
Galactolipid galactosyltransferase(20:5(5Z,8Z,11Z,14Z,17Z)/16:0) | 1,2-Diacyl-3-O-galactosyl-sn-glycerol(20:5(5Z,8Z,11Z,14Z,17Z)/16:0) + 1,2-Diacyl-3-O-galactosyl-sn-glycerol(20:5(5Z,8Z,11Z,14Z,17Z)/16:2(9Z,12Z)) => 1,2-Diacyl-sn-glycerol(20:5(5Z,8Z,11Z,14Z,17Z)/16:2(9Z,12Z)) + Digalactosyl-diacylglycerol(20:5(5Z,8Z,11Z,14Z,17Z)/16:0) | chloroplast | - | - | -
Galactolipid galactosyltransferase(18:1(9Z)/16:2(9Z,12Z)) | 1,2-Diacyl-3-O-galactosyl-sn-glycerol(18:1(9Z)/16:2(9Z,12Z)) + 1,2-Diacyl-3-O-galactosyl-sn-glycerol(20:5(5Z,8Z,11Z,14Z,17Z)/16:2(9Z,12Z)) => 1,2-Diacyl-sn-glycerol(20:5(5Z,8Z,11Z,14Z,17Z)/16:2(9Z,12Z)) + Digalactosyl-diacylglycerol(18:1(9Z)/16:2(9Z,12Z)) | chloroplast | - | - | -
Galactolipid galactosyltransferase(20:5(5Z,8Z,11Z,14Z,17Z)/16:2(9Z,12Z)) | 1,2-Diacyl-3-O-galactosyl-sn-glycerol(16:1(9Z)/16:0) + 1,2-Diacyl-3-O-galactosyl-sn-glycerol(20:5(5Z,8Z,11Z,14Z,17Z)/16:2(9Z,12Z)) => 1,2-Diacyl-sn-glycerol(16:1(9Z)/16:0) + Digalactosyl-diacylglycerol(20:5(5Z,8Z,11Z,14Z,17Z)/16:2(9Z,12Z)) | chloroplast | - | - | -
Galactolipid galactosyltransferase(20:5(5Z,8Z,11Z,14Z,17Z)/16:2(9Z,12Z)) | 1,2-Diacyl-3-beta-D-galactosyl-sn-glycerol (n-C16 1) + 1,2-Diacyl-3-O-galactosyl-sn-glycerol(20:5(5Z,8Z,11Z,14Z,17Z)/16:2(9Z,12Z)) => 1,2-Diacyl-sn-glycerol (dihexadec-9-enoyl, n-C16:1) + Digalactosyl-diacylglycerol(20:5(5Z,8Z,11Z,14Z,17Z)/16:2(9Z,12Z)) | chloroplast | - | - | -
Galactolipid galactosyltransferase(20:5(5Z,8Z,11Z,14Z,17Z)/16:2(9Z,12Z)) | Monogalactosyldiacylglycerol (1-(9Z)-octadecenoyl,2-(9Z)-hexadecenoyl, 18:1(9Z)/16:1(9Z)) + 1,2-Diacyl-3-O-galactosyl-sn-glycerol(20:5(5Z,8Z,11Z,14Z,17Z)/16:2(9Z,12Z)) => 1,2-Diacyl-sn-glycerol (1-(9Z)-octadecenoyl,2-(9Z)-hexadecenoyl, 18:1(9Z)/16:1(9Z)) + Digalactosyl-diacylglycerol(20:5(5Z,8Z,11Z,14Z,17Z)/16:2(9Z,12Z)) | chloroplast | - | - | -
Galactolipid galactosyltransferase(20:5(5Z,8Z,11Z,14Z,17Z)/16:2(9Z,12Z)) | 1,2-Diacyl-3-O-galactosyl-sn-glycerol(20:5(5Z,8Z,11Z,14Z,17Z)/16:0) + 1,2-Diacyl-3-O-galactosyl-sn-glycerol(20:5(5Z,8Z,11Z,14Z,17Z)/16:2(9Z,12Z)) => 1,2-Diacyl-sn-glycerol(20:5(5Z,8Z,11Z,14Z,17Z)/16:0) + Digalactosyl-diacylglycerol(20:5(5Z,8Z,11Z,14Z,17Z)/16:2(9Z,12Z)) | chloroplast | - | - | -
Galactolipid galactosyltransferase(20:5(5Z,8Z,11Z,14Z,17Z)/16:2(9Z,12Z)) | 1,2-Diacyl-3-O-galactosyl-sn-glycerol(20:5(5Z,8Z,11Z,14Z,17Z)/16:1(9Z)) + 1,2-Diacyl-3-O-galactosyl-sn-glycerol(20:5(5Z,8Z,11Z,14Z,17Z)/16:2(9Z,12Z)) => 1,2-Diacyl-sn-glycerol(20:5(5Z,8Z,11Z,14Z,17Z)/16:1(9Z)) + Digalactosyl-diacylglycerol(20:5(5Z,8Z,11Z,14Z,17Z)/16:2(9Z,12Z)) | chloroplast | - | - | -
Galactolipid galactosyltransferase(20:5(5Z,8Z,11Z,14Z,17Z)/16:2(9Z,12Z)) | 1,2-Diacyl-3-O-galactosyl-sn-glycerol(18:1(9Z)/16:3(6Z,9Z,12Z)) + 1,2-Diacyl-3-O-galactosyl-sn-glycerol(20:5(5Z,8Z,11Z,14Z,17Z)/16:2(9Z,12Z)) => 1,2-Diacyl-sn-glycerol(18:1(9Z)/16:3(6Z,9Z,12Z)) + Digalactosyl-diacylglycerol(20:5(5Z,8Z,11Z,14Z,17Z)/16:2(9Z,12Z)) | chloroplast | - | - | -
Galactolipid galactosyltransferase(20:5(5Z,8Z,11Z,14Z,17Z)/16:2(9Z,12Z)) | 1,2-Diacyl-3-O-galactosyl-sn-glycerol(20:5(5Z,8Z,11Z,14Z,17Z)/16:2(9Z,12Z)) + 1,2-Diacyl-3-O-galactosyl-sn-glycerol(20:5(5Z,8Z,11Z,14Z,17Z)/16:3(6Z,9Z,12Z)) => 1,2-Diacyl-sn-glycerol(20:5(5Z,8Z,11Z,14Z,17Z)/16:3(6Z,9Z,12Z)) + Digalactosyl-diacylglycerol(20:5(5Z,8Z,11Z,14Z,17Z)/16:2(9Z,12Z)) | chloroplast | - | - | -
Galactolipid galactosyltransferase(20:5(5Z,8Z,11Z,14Z,17Z)/16:3(6Z,9Z,12Z)) | 1,2-Diacyl-3-O-galactosyl-sn-glycerol(20:5(5Z,8Z,11Z,14Z,17Z)/16:2(9Z,12Z)) + 1,2-Diacyl-3-O-galactosyl-sn-glycerol(20:5(5Z,8Z,11Z,14Z,17Z)/16:3(6Z,9Z,12Z)) => 1,2-Diacyl-sn-glycerol(20:5(5Z,8Z,11Z,14Z,17Z)/16:2(9Z,12Z)) + Digalactosyl-diacylglycerol(20:5(5Z,8Z,11Z,14Z,17Z)/16:3(6Z,9Z,12Z)) | chloroplast | - | - | -
Galactolipid galactosyltransferase(18:1(9Z)/16:3(6Z,9Z,12Z)) | 2 1,2-Diacyl-3-O-galactosyl-sn-glycerol(18:1(9Z)/16:3(6Z,9Z,12Z)) => 1,2-Diacyl-sn-glycerol(18:1(9Z)/16:3(6Z,9Z,12Z)) + Digalactosyl-diacylglycerol(18:1(9Z)/16:3(6Z,9Z,12Z)) | chloroplast | - | - | -
Galactolipid galactosyltransferase(16:1(9Z)/16:0) | 1,2-Diacyl-3-O-galactosyl-sn-glycerol(16:1(9Z)/16:0) + 1,2-Diacyl-3-O-galactosyl-sn-glycerol(18:1(9Z)/16:3(6Z,9Z,12Z)) => 1,2-Diacyl-sn-glycerol(18:1(9Z)/16:3(6Z,9Z,12Z)) + Digalactosyl-diacylglycerol(16:1(9Z)/16:0) | chloroplast | - | - | -
Galactolipid galactosyltransferase(18:1(9Z)/16:1(9Z)) | Monogalactosyldiacylglycerol (1-(9Z)-octadecenoyl,2-(9Z)-hexadecenoyl, 18:1(9Z)/16:1(9Z)) + 1,2-Diacyl-3-O-galactosyl-sn-glycerol(18:1(9Z)/16:3(6Z,9Z,12Z)) => 1,2-Diacyl-sn-glycerol(18:1(9Z)/16:3(6Z,9Z,12Z)) + Digalactosyldiacylglycerol (1-(9Z)-octadecenoyl,2-(9Z)-hexadecenoyl, 18:1(9Z)/16:1(9Z)) | chloroplast | - | - | -
Galactolipid galactosyltransferase(20:5(5Z,8Z,11Z,14Z,17Z)/16:0) | 1,2-Diacyl-3-O-galactosyl-sn-glycerol(18:1(9Z)/16:3(6Z,9Z,12Z)) + 1,2-Diacyl-3-O-galactosyl-sn-glycerol(20:5(5Z,8Z,11Z,14Z,17Z)/16:0) => 1,2-Diacyl-sn-glycerol(18:1(9Z)/16:3(6Z,9Z,12Z)) + Digalactosyl-diacylglycerol(20:5(5Z,8Z,11Z,14Z,17Z)/16:0) | chloroplast | - | - | -
Galactolipid galactosyltransferase(18:1(9Z)/16:2(9Z,12Z)) | 1,2-Diacyl-3-O-galactosyl-sn-glycerol(18:1(9Z)/16:2(9Z,12Z)) + 1,2-Diacyl-3-O-galactosyl-sn-glycerol(18:1(9Z)/16:3(6Z,9Z,12Z)) => 1,2-Diacyl-sn-glycerol(18:1(9Z)/16:3(6Z,9Z,12Z)) + Digalactosyl-diacylglycerol(18:1(9Z)/16:2(9Z,12Z)) | chloroplast | - | - | -
Galactolipid galactosyltransferase(18:1(9Z)/16:3(6Z,9Z,12Z)) | 1,2-Diacyl-3-O-galactosyl-sn-glycerol(16:1(9Z)/16:0) + 1,2-Diacyl-3-O-galactosyl-sn-glycerol(18:1(9Z)/16:3(6Z,9Z,12Z)) => 1,2-Diacyl-sn-glycerol(16:1(9Z)/16:0) + Digalactosyl-diacylglycerol(18:1(9Z)/16:3(6Z,9Z,12Z)) | chloroplast | - | - | -
Galactolipid galactosyltransferase(18:1(9Z)/16:3(6Z,9Z,12Z)) | Monogalactosyldiacylglycerol (1-(9Z)-octadecenoyl,2-(9Z)-hexadecenoyl, 18:1(9Z)/16:1(9Z)) + 1,2-Diacyl-3-O-galactosyl-sn-glycerol(18:1(9Z)/16:3(6Z,9Z,12Z)) => 1,2-Diacyl-sn-glycerol (1-(9Z)-octadecenoyl,2-(9Z)-hexadecenoyl, 18:1(9Z)/16:1(9Z)) + Digalactosyl-diacylglycerol(18:1(9Z)/16:3(6Z,9Z,12Z)) | chloroplast | - | - | -
Galactolipid galactosyltransferase(18:1(9Z)/16:3(6Z,9Z,12Z)) | 1,2-Diacyl-3-O-galactosyl-sn-glycerol(18:1(9Z)/16:3(6Z,9Z,12Z)) + 1,2-Diacyl-3-O-galactosyl-sn-glycerol(20:5(5Z,8Z,11Z,14Z,17Z)/16:1(9Z)) => 1,2-Diacyl-sn-glycerol(20:5(5Z,8Z,11Z,14Z,17Z)/16:1(9Z)) + Digalactosyl-diacylglycerol(18:1(9Z)/16:3(6Z,9Z,12Z)) | chloroplast | - | - | -
Galactolipid galactosyltransferase(18:1(9Z)/16:3(6Z,9Z,12Z)) | 1,2-Diacyl-3-O-galactosyl-sn-glycerol(18:1(9Z)/16:2(9Z,12Z)) + 1,2-Diacyl-3-O-galactosyl-sn-glycerol(18:1(9Z)/16:3(6Z,9Z,12Z)) => 1,2-Diacyl-sn-glycerol(18:1(9Z)/16:2(9Z,12Z)) + Digalactosyl-diacylglycerol(18:1(9Z)/16:3(6Z,9Z,12Z)) | chloroplast | - | - | -
Galactolipid acylhydrolase (MGDG)(18:1(9Z)/16:3(6Z,9Z,12Z)) | 2 H2O + 1,2-Diacyl-3-O-galactosyl-sn-glycerol(18:1(9Z)/16:3(6Z,9Z,12Z)) => Galactosylglycerol + 2 H+ + (6Z,9Z,12Z)-hexadecatrienoate (C16:3) + Octadecenoate (n-C18:1) | chloroplast | - | - | -
Galactolipid galactosyltransferase(20:5(5Z,8Z,11Z,14Z,17Z)/16:1(9Z)) | 1,2-Diacyl-3-O-galactosyl-sn-glycerol(18:1(9Z)/16:2(9Z,12Z)) + 1,2-Diacyl-3-O-galactosyl-sn-glycerol(20:5(5Z,8Z,11Z,14Z,17Z)/16:1(9Z)) => 1,2-Diacyl-sn-glycerol(18:1(9Z)/16:2(9Z,12Z)) + Digalactosyl-diacylglycerol(20:5(5Z,8Z,11Z,14Z,17Z)/16:1(9Z)) | chloroplast | - | - | -
Galactolipid galactosyltransferase(18:1(9Z)/16:2(9Z,12Z)) | 1,2-Diacyl-3-O-galactosyl-sn-glycerol(16:1(9Z)/16:0) + 1,2-Diacyl-3-O-galactosyl-sn-glycerol(18:1(9Z)/16:2(9Z,12Z)) => 1,2-Diacyl-sn-glycerol(16:1(9Z)/16:0) + Digalactosyl-diacylglycerol(18:1(9Z)/16:2(9Z,12Z)) | chloroplast | - | - | -
Galactolipid galactosyltransferase(18:1(9Z)/16:2(9Z,12Z)) | Monogalactosyldiacylglycerol (1-(9Z)-octadecenoyl,2-(9Z)-hexadecenoyl, 18:1(9Z)/16:1(9Z)) + 1,2-Diacyl-3-O-galactosyl-sn-glycerol(18:1(9Z)/16:2(9Z,12Z)) => 1,2-Diacyl-sn-glycerol (1-(9Z)-octadecenoyl,2-(9Z)-hexadecenoyl, 18:1(9Z)/16:1(9Z)) + Digalactosyl-diacylglycerol(18:1(9Z)/16:2(9Z,12Z)) | chloroplast | - | - | -
Galactolipid galactosyltransferase(18:1(9Z)/16:2(9Z,12Z)) | 1,2-Diacyl-3-O-galactosyl-sn-glycerol(18:1(9Z)/16:2(9Z,12Z)) + 1,2-Diacyl-3-O-galactosyl-sn-glycerol(20:5(5Z,8Z,11Z,14Z,17Z)/16:1(9Z)) => 1,2-Diacyl-sn-glycerol(20:5(5Z,8Z,11Z,14Z,17Z)/16:1(9Z)) + Digalactosyl-diacylglycerol(18:1(9Z)/16:2(9Z,12Z)) | chloroplast | - | - | -
Galactolipid galactosyltransferase(18:1(9Z)/16:2(9Z,12Z)) | 2 1,2-Diacyl-3-O-galactosyl-sn-glycerol(18:1(9Z)/16:2(9Z,12Z)) => 1,2-Diacyl-sn-glycerol(18:1(9Z)/16:2(9Z,12Z)) + Digalactosyl-diacylglycerol(18:1(9Z)/16:2(9Z,12Z)) | chloroplast | - | - | -
Galactolipid acylhydrolase (MGDG)(18:1(9Z)/16:2(9Z,12Z)) | 2 H2O + 1,2-Diacyl-3-O-galactosyl-sn-glycerol(18:1(9Z)/16:2(9Z,12Z)) => Galactosylglycerol + 2 H+ + (9Z,12Z)-hexadecadienoate + Octadecenoate (n-C18:1) | chloroplast | - | - | -
UDP-galactose-dependent DGDG synthase(18:1(9Z)/16:2(9Z,12Z)) | 1,2-Diacyl-3-O-galactosyl-sn-glycerol(18:1(9Z)/16:2(9Z,12Z)) + UDPgalactose => Digalactosyl-diacylglycerol(18:1(9Z)/16:2(9Z,12Z)) + H+ + UDP | chloroplast | - | - | -
Galactolipid galactosyltransferase(16:1(9Z)/16:0) | 1,2-Diacyl-3-O-galactosyl-sn-glycerol(16:1(9Z)/16:0) + 1,2-Diacyl-3-O-galactosyl-sn-glycerol(18:1(9Z)/16:2(9Z,12Z)) => 1,2-Diacyl-sn-glycerol(18:1(9Z)/16:2(9Z,12Z)) + Digalactosyl-diacylglycerol(16:1(9Z)/16:0) | chloroplast | - | - | -
Galactolipid galactosyltransferase(16:1(9Z)/16:1(9Z)) | 1,2-Diacyl-3-beta-D-galactosyl-sn-glycerol (n-C16 1) + 1,2-Diacyl-3-O-galactosyl-sn-glycerol(18:1(9Z)/16:2(9Z,12Z)) => 1,2-Diacyl-sn-glycerol(18:1(9Z)/16:2(9Z,12Z)) + Digalactosyl-diacylglycerol(n-C16 1) | chloroplast | - | - | -
Galactolipid galactosyltransferase(18:1(9Z)/16:1(9Z)) | Monogalactosyldiacylglycerol (1-(9Z)-octadecenoyl,2-(9Z)-hexadecenoyl, 18:1(9Z)/16:1(9Z)) + 1,2-Diacyl-3-O-galactosyl-sn-glycerol(18:1(9Z)/16:2(9Z,12Z)) => 1,2-Diacyl-sn-glycerol(18:1(9Z)/16:2(9Z,12Z)) + Digalactosyldiacylglycerol (1-(9Z)-octadecenoyl,2-(9Z)-hexadecenoyl, 18:1(9Z)/16:1(9Z)) | chloroplast | - | - | -
Galactolipid galactosyltransferase(18:1(9Z)/16:2(9Z,12Z)) | 1,2-Diacyl-3-beta-D-galactosyl-sn-glycerol (n-C16 1) + 1,2-Diacyl-3-O-galactosyl-sn-glycerol(18:1(9Z)/16:2(9Z,12Z)) => 1,2-Diacyl-sn-glycerol (dihexadec-9-enoyl, n-C16:1) + Digalactosyl-diacylglycerol(18:1(9Z)/16:2(9Z,12Z)) | chloroplast | - | - | -
Galactolipid galactosyltransferase(18:1(9Z)/16:2(9Z,12Z)) | Monogalactosyldiacylglycerol (1-(9Z)-octadecenoyl,2-hexadecanoyl, 18:1(9Z)/16:0) + 1,2-Diacyl-3-O-galactosyl-sn-glycerol(18:1(9Z)/16:2(9Z,12Z)) => 1,2-Diacyl-sn-glycerol (1-(9Z)-octadecenoyl,2-hexadecanoyl, 18:1(9Z)/16:0) + Digalactosyl-diacylglycerol(18:1(9Z)/16:2(9Z,12Z)) | chloroplast | - | - | -
Galactolipid galactosyltransferase(18:1(9Z)/16:2(9Z,12Z)) | 1,2-Diacyl-3-O-galactosyl-sn-glycerol(18:1(9Z)/16:2(9Z,12Z)) + 1,2-Diacyl-3-O-galactosyl-sn-glycerol(20:5(5Z,8Z,11Z,14Z,17Z)/16:0) => 1,2-Diacyl-sn-glycerol(20:5(5Z,8Z,11Z,14Z,17Z)/16:0) + Digalactosyl-diacylglycerol(18:1(9Z)/16:2(9Z,12Z)) | chloroplast | - | - | -
Galactolipid galactosyltransferase(18:1(9Z)/16:2(9Z,12Z)) | 1,2-Diacyl-3-O-galactosyl-sn-glycerol(18:1(9Z)/16:2(9Z,12Z)) + 1,2-Diacyl-3-O-galactosyl-sn-glycerol(20:5(5Z,8Z,11Z,14Z,17Z)/16:3(6Z,9Z,12Z)) => 1,2-Diacyl-sn-glycerol(20:5(5Z,8Z,11Z,14Z,17Z)/16:3(6Z,9Z,12Z)) + Digalactosyl-diacylglycerol(18:1(9Z)/16:2(9Z,12Z)) | chloroplast | - | - | -

Subsystem: Galactoglycerolipid metabolism